Organism: Bos taurus
Category: Metabolic
Propagated by homology from PW039131

## Description
A triglyceride (TG, triacylglycerol, TAG, or triacylglyceride) is an ester derived from glycerol and three fatty acids. Triglycerides are the main constituents of body fat in humans and other animals, as well as vegetable fat. They are also present in the blood to enable the bidirectional transference of adipose fat and blood glucose from the liver, and are a major component of human skin oils. (Wikipedia) De novo biosynthesis of triglycerides is also known as the phosphatidic acid pathway, and it is mainly associated with the liver and adipose tissue. All membrane-localized enzymes are coloured dark green in the image. First, dihydroxyacetone phosphate (or glycerone phosphate) from glycolysis is used by the cytosolic enzyme glycerol-3-phosphate dehydrogenase [NAD(+)] to synthesize sn-glycerol 3-phosphate. Second, the mitochondrial outer membrane enzyme glycerol-3-phosphate acyltransferase esterifies an acyl-group to the sn-1 position of sn-glycerol 3-phosphate to form 1-acyl-sn-glycerol 3-phosphate (lysophosphatidic acid or LPA). The next three steps are localized to the endoplasmic reticulum membrane. The enzyme 1-acyl-sn-glycerol-3-phosphate acyltransferase converts LPA into phosphatidic acid (1,2-diacyl-sn-glycerol 3-phosphate) by esterifying an acyl-group to the sn-2 position of the glycerol backbone. Next, magnesium-dependent phosphatidate phosphatase catalyzes the conversion of phosphatidic acid into diacylglycerol. Last, the enzyme diacylglycerol O-acyltransferase synthesizes triacylglycerol from diacylglycerol and a fatty acyl-CoA.

## Proteins
Glycerol-3-phosphate dehydrogenase [NAD(+)], cytoplasmic (GPD1, Q5EA88)

## Metabolites
Anteisoheneicosanoyl-CoA; Anteisopentadecanoyl-CoA; Coenzyme A; DG(a-21:0/8:0/0:0); Dihydroxyacetone phosphate; Glycerol 3-phosphate; Hydrogen Ion; LysoPA(a-21:0/0:0); NAD; NADH; Octanoyl-CoA; PA(a-21:0/8:0); Phosphate; TG(a-21:0/8:0/a-15:0); Water

## Reactions among these elements
1. Dihydroxyacetone phosphate + NADH => Glycerol 3-phosphate + NAD; enzyme: Glycerol-3-phosphate dehydrogenase [NAD(+)], cytoplasmic (GPD1)
2. Anteisoheneicosanoyl-CoA + Glycerol 3-phosphate => Coenzyme A + LysoPA(a-21:0/0:0); enzyme: Glycerol-3-phosphate acyltransferase (GNPAT)
3. LysoPA(a-21:0/0:0) + Octanoyl-CoA => Coenzyme A + PA(a-21:0/8:0); enzyme: 1-Acyl-sn-glycerol-3-phosphate acyltransferase
4. PA(a-21:0/8:0) + Water => DG(a-21:0/8:0/0:0) + Phosphate; enzyme: Phosphatidate phosphatase
5. DG(a-21:0/8:0/0:0) + Anteisopentadecanoyl-CoA => TG(a-21:0/8:0/a-15:0) + Coenzyme A; enzyme: Diacylglycerol O-acyltransferase

Pathway: De Novo Triacylglycerol Biosynthesis TG(a-21:0/8:0/a-15:0) (PW164336)